A KEGG organism pathway
Organism: Pasteurella multocida subsp. multocida Pm70 (Prokaryotes > Bacteria > other Gammaproteobacteria > Pasteurella)
Projected from a reference pathway through KEGG orthologs, so not all of it need apply to this organism.

## Genes
- PM0082: unknown [K08311; EC 3.6.1.-]
- rne (PM0991): Rne [K08300; EC 3.1.26.12]
- rhlB (PM1921): RhlB [K03732; EC 5.6.2.7]
- eno (PM1871): Eno [K01689; EC 4.2.1.11]
- pnp (PM1114): Pnp [K00962; EC 2.7.7.8]
- vacB (PM1954): VacB [K12573; EC 3.1.13.1]
- deaD (PM1112): DeaD [K05592; EC 5.6.2.7]
- recQ (PM1427): RecQ [K03654; EC 5.6.2.4]
- rho (PM1920): Rho [K03628]
- pfkA (PM0069): PfkA [K00850; EC 2.7.1.11]
- dnaK (PM0736): DnaK [K04043]
- groEL (PM1107): GroEL [K04077; EC 5.6.1.7]
- hfq (PM0906): Hfq [K03666]
- pcnB (PM0864): PcnB [K00970; EC 2.7.7.19]

Name of this pathway: RNA degradation - Pasteurella multocida subsp. multocida Pm70
KEGG pathway pmu03018
Class: Genetic Information Processing > Folding, sorting and degradation
